One subsystem of AGORA2 Enterococcus faecalis T14, a genome-scale metabolic model of Enterococcus faecalis T14, version 2.01: 176 reactions and 193 genes (part 1 of 2).

- 1,5-Diaminopentane [cytosol] → 1,5-Diaminopentane [extracellular space]. 1,5-Diaminopentane (cadaverine) export, no gene assigned.
- 2-Oxobutanoate [extracellular space] + H+ [extracellular space] ⇌ 2-Oxobutanoate [cytosol] + H+ [cytosol]. 2-Oxobutanoate transport via proton symport, reversible, no gene assigned.
- 4-Aminobenzoate [extracellular space] + H+ [extracellular space] → 4-Aminobenzoate [cytosol] + H+ [cytosol]. 4-aminobenzoic acid transport via proton symport, no gene assigned.
- 5-Fluorouracil [extracellular space] ⇌ 5-Fluorouracil [cytosol]. 5-Fluorouracil transport via Faciliated Diffusion, no gene assigned.
- Acetaldehyde [extracellular space] ⇌ Acetaldehyde [cytosol]. Acetaldehyde Reversible Transport, no gene assigned. MetaNetX MNXR95212.
- N-acetyl-D-glucosamine [extracellular space] + H+ [extracellular space] → N-acetyl-D-glucosamine [cytosol] + H+ [cytosol]. N-acetylglucosamine transport via proton symport irreversible, no gene assigned.
- N-acetyl-D-glucosamine [extracellular space] + Phosphoenolpyruvate [cytosol] → N-acetyl-D-glucosamine 6-phosphate(2-) [cytosol] + Pyruvate [cytosol]. N-Acetyl-D-glucosamine transport via PEP:Pyr PTS (EC 2.7.1.69), encoded by UCQ_RS07140 and unknown gene and (UCQ_RS06470 or UCQ_RS06475 or UCQ_RS10845) and (UCQ_RS10845 or UCQ_RS06475 or UCQ_RS06470). MetaNetX MNXR81468.
- H+ [extracellular space] + Pyruvate [extracellular space] ⇌ H+ [cytosol] + Pyruvate [cytosol]. Transport of Pyruvate Reversible via Proton Symport, no gene assigned.
- (R)-Acetoin [extracellular space] ⇌ (R)-Acetoin [cytosol]. R acetoin diffusion, no gene assigned.
- Acetate [extracellular space] ⇌ Acetate [cytosol]. acetate transporter, no gene assigned.
- Adenine [extracellular space] + H+ [extracellular space] → Adenine [cytosol] + H+ [cytosol]. adenine transport in via proton symport, no gene assigned.
- Adenosine [extracellular space] + H+ [extracellular space] ⇌ Adenosine [cytosol] + H+ [cytosol]. Adenosine Transport Cnt3, no gene assigned. MetaNetX MNXR491.
- Adenosylcobalamin [extracellular space] + ATP [cytosol] + H2O [cytosol] → Adenosylcobalamin [cytosol] + ADP [cytosol] + H+ [cytosol] + phosphate [cytosol]. Adenosylcobalamin transport via ABC system, encoded by 1158626.3.1537_54.peg or 1158626.3.1538_56.peg or 1158626.3.1539_55.peg. MetaNetX MNXR79875.
- L-alanyl-L-aspartate [extracellular space] + ATP [cytosol] + H2O [cytosol] → ADP [cytosol] + L-alanyl-L-aspartate [cytosol] + H+ [cytosol] + phosphate [cytosol]. L-alanyl-L-aspartate transport via ABC system, encoded by (UCQ_RS08035 or UCQ_RS17610) or (UCQ_RS08025 or UCQ_RS17600) or (UCQ_RS08030 or UCQ_RS17615) or (UCQ_RS10835 or UCQ_RS08010 or UCQ_RS12190 or UCQ_RS07605 or UCQ_RS18655 or UCQ_RS17325 or UCQ_RS08860 or UCQ_RS04135 or UCQ_RS17510 or UCQ_RS15795 or UCQ_RS17595). MetaNetX MNXR66728.
- L-alanyl-L-glutamine [extracellular space] + ATP [cytosol] + H2O [cytosol] → ADP [cytosol] + L-alanyl-L-glutamine [cytosol] + H+ [cytosol] + phosphate [cytosol]. L-alanyl-L-glutamine transport via ABC system, encoded by (UCQ_RS08035 or UCQ_RS17610) or (UCQ_RS08025 or UCQ_RS17600) or (UCQ_RS08030 or UCQ_RS17615) or (UCQ_RS15795 or UCQ_RS17595 or UCQ_RS17510 or UCQ_RS04135 or UCQ_RS08860 or UCQ_RS17325 or UCQ_RS07605 or UCQ_RS18655 or UCQ_RS12190 or UCQ_RS10835 or UCQ_RS08010). MetaNetX MNXR66733.
- L-alanyl-L-glutamate [extracellular space] + ATP [cytosol] + H2O [cytosol] → ADP [cytosol] + L-alanyl-L-glutamate [cytosol] + H+ [cytosol] + phosphate [cytosol]. L-alanyl-L-glutamate transport via ABC system, encoded by (UCQ_RS17610 or UCQ_RS08035) or (UCQ_RS17600 or UCQ_RS08025) or (UCQ_RS17615 or UCQ_RS08030) or (UCQ_RS17595 or UCQ_RS15795 or UCQ_RS04135 or UCQ_RS17510 or UCQ_RS08860 or UCQ_RS17325 or UCQ_RS07605 or UCQ_RS18655 or UCQ_RS08010 or UCQ_RS10835 or UCQ_RS12190). MetaNetX MNXR27782.
- L-alanylglycine [extracellular space] + ATP [cytosol] + H2O [cytosol] → ADP [cytosol] + L-alanylglycine [cytosol] + H+ [cytosol] + phosphate [cytosol]. L-alanylglycine transport via ABC system, encoded by (UCQ_RS17610 or UCQ_RS08035) or (UCQ_RS08025 or UCQ_RS17600) or (UCQ_RS08030 or UCQ_RS17615) or (UCQ_RS17595 or UCQ_RS15795 or UCQ_RS04135 or UCQ_RS17510 or UCQ_RS17325 or UCQ_RS08860 or UCQ_RS07605 or UCQ_RS18655 or UCQ_RS10835 or UCQ_RS08010 or UCQ_RS12190). MetaNetX MNXR66734.
- L-alanyl-L-histidine [extracellular space] + ATP [cytosol] + H2O [cytosol] → ADP [cytosol] + L-alanyl-L-histidine [cytosol] + H+ [cytosol] + phosphate [cytosol]. L-alanyl-L-histidine transport via ABC system, encoded by (UCQ_RS08035 or UCQ_RS17610) or (UCQ_RS08025 or UCQ_RS17600) or (UCQ_RS08030 or UCQ_RS17615) or (UCQ_RS12190 or UCQ_RS08010 or UCQ_RS10835 or UCQ_RS18655 or UCQ_RS07605 or UCQ_RS08860 or UCQ_RS17325 or UCQ_RS17510 or UCQ_RS04135 or UCQ_RS17595 or UCQ_RS15795). MetaNetX MNXR66735.
- L-alanyl-L-leucine [extracellular space] + ATP [cytosol] + H2O [cytosol] → ADP [cytosol] + L-alanyl-L-leucine [cytosol] + H+ [cytosol] + phosphate [cytosol]. L-alanyl-L-leucine transport via ABC system, encoded by (UCQ_RS08035 or UCQ_RS17610) or (UCQ_RS17600 or UCQ_RS08025) or (UCQ_RS08030 or UCQ_RS17615) or (UCQ_RS17595 or UCQ_RS15795 or UCQ_RS04135 or UCQ_RS17510 or UCQ_RS07605 or UCQ_RS18655 or UCQ_RS08860 or UCQ_RS17325 or UCQ_RS10835 or UCQ_RS08010 or UCQ_RS12190). MetaNetX MNXR66736.
- L-alanine [extracellular space] ⇌ L-alanine [cytosol]. Transport of Alanine via Pat4, encoded by 1158626.3.1068.peg.
- L-alanyl-L-threonine [extracellular space] + ATP [cytosol] + H2O [cytosol] → ADP [cytosol] + L-alanyl-L-threonine [cytosol] + H+ [cytosol] + phosphate [cytosol]. L-alanyl-L-threonine transport via ABC system, encoded by (UCQ_RS17610 or UCQ_RS08035) or (UCQ_RS08025 or UCQ_RS17600) or (UCQ_RS17615 or UCQ_RS08030) or (UCQ_RS12190 or UCQ_RS10835 or UCQ_RS08010 or UCQ_RS17325 or UCQ_RS08860 or UCQ_RS18655 or UCQ_RS07605 or UCQ_RS17510 or UCQ_RS04135 or UCQ_RS15795 or UCQ_RS17595). MetaNetX MNXR79909.
- Allantoin [extracellular space] + H+ [extracellular space] ⇌ Allantoin [cytosol] + H+ [cytosol]. Allatoin transport in via proton symport, encoded by UCQ_RS18350 or UCQ_RS17130. MetaNetX MNXR81660.
- Arbutin [extracellular space] + Phosphoenolpyruvate [cytosol] → Arbutin 6-phosphate [cytosol] + Pyruvate [cytosol]. arbutin transport via PEP:Pyr PTS, encoded by (UCQ_RS15195 or UCQ_RS11300 or UCQ_RS05210 or UCQ_RS14330 or UCQ_RS03895) and unknown gene and UCQ_RS07140 and (UCQ_RS11300 or UCQ_RS15195 or UCQ_RS05210 or UCQ_RS14330 or UCQ_RS03895) and (UCQ_RS15195 or UCQ_RS11300 or UCQ_RS05210 or UCQ_RS14330 or UCQ_RS03895). MetaNetX MNXR27756.
- L-arabinose [extracellular space] + ATP [cytosol] + H2O [cytosol] → ADP [cytosol] + L-arabinose [cytosol] + H+ [cytosol] + phosphate [cytosol]. L-arabinose transport via ABC system (EC 3.6.3.17), encoded by (UCQ_RS13870 and UCQ_RS13865 and UCQ_RS13860) or UCQ_RS08165. MetaNetX MNXR774.
- L-arginine [extracellular space] + ATP [cytosol] + H2O [cytosol] → ADP [cytosol] + L-arginine [cytosol] + H+ [cytosol] + phosphate [cytosol]. L-arginine transport via ABC system (EC 3.6.3.21), encoded by 1158626.3.861_30.peg. MetaNetX MNXR785.
- L-arginine [extracellular space] + Ornithine [cytosol] ⇌ L-arginine [cytosol] + Ornithine [extracellular space]. Y+Lat2 Utilized Transport, encoded by 1158626.3.153.peg. MetaNetX MNXR30738.
- L-arginine [extracellular space] + H+ [extracellular space] → L-arginine [cytosol] + H+ [cytosol]. L arginine transport in via proton symport, no gene assigned. MetaNetX MNXR786.
- Arsenobetaine [extracellular space] + ATP [cytosol] + H2O [cytosol] → ADP [cytosol] + Arsenobetaine [cytosol] + H+ [cytosol] + phosphate [cytosol]. arsenobetaine transport in via ABC system, encoded by UCQ_RS15385 and UCQ_RS15390 and UCQ_RS15390. MetaNetX MNXR79898.
- L-asparagine [extracellular space] + H+ [extracellular space] ⇌ L-asparagine [cytosol] + H+ [cytosol]. L-asparagine reversible transport via proton symport, no gene assigned. MetaNetX MNXR849.
- L-aspartate [extracellular space] + H+ [extracellular space] ⇌ L-aspartate [cytosol] + H+ [cytosol]. L-aspartate reversible transport via proton symport, no gene assigned. MetaNetX MNXR873.
- (R)-3-hydroxybutyrate [extracellular space] ⇌ (R)-3-hydroxybutyrate [cytosol]. Transport of (R)-3-hydroxybutanoate [extraorganism-cytosol](passive), encoded by UCQ_RS14050. MetaNetX MNXR29431.
- calcium(2+) [extracellular space] + H+ [cytosol] → calcium(2+) [cytosol] + H+ [extracellular space]. Calcium transport via proton antiport, irreversible, no gene assigned. MetaNetX MNXR1036.
- ATP [cytosol] + Cob(I)alamin [extracellular space] + H2O [cytosol] → ADP [cytosol] + Cob(I)alamin [cytosol] + H+ [cytosol] + phosphate [cytosol]. Cob(1)alamin transport via ABC system (EC 3.6.3.33), encoded by unknown gene and UCQ_RS11455 and UCQ_RS11450 and UCQ_RS11445. MetaNetX MNXR81871.
- ATP [cytosol] + Cob(II)alamin [extracellular space] + H2O [cytosol] → ADP [cytosol] + Cob(II)alamin [cytosol] + H+ [cytosol] + phosphate [cytosol]. Cob(II)alamin transport via ABC system, encoded by UCQ_RS11445 and UCQ_RS11450 and UCQ_RS11455. MetaNetX MNXR79901.
- ATP [cytosol] + Cadmium [cytosol] + H2O [cytosol] → ADP [cytosol] + Cadmium [extracellular space] + H+ [cytosol] + phosphate [cytosol]. cadmium transport out via ABC system (EC 3.6.3.3, 3.6.3.46), encoded by UCQ_RS10630 or UCQ_RS07860 or UCQ_RS07365 or UCQ_RS15315. MetaNetX MNXR19981.
- cellobiose [extracellular space] + Phosphoenolpyruvate [cytosol] → 6-Phospho-beta-D-glucosyl-(1,4)-D-glucose [cytosol] + Pyruvate [cytosol]. cellobiose transport via PEPPyr PTS, encoded by (UCQ_RS08550 and (UCQ_RS12390 or UCQ_RS08525 or UCQ_RS07685 or UCQ_RS08555 or UCQ_RS10935 or UCQ_RS09355 or UCQ_RS05315)) or (UCQ_RS08520 or UCQ_RS12085 or UCQ_RS08545 or UCQ_RS09350). MetaNetX MNXR66727.
- ATP [cytosol] + L-cysteinylglycine [extracellular space] + H2O [cytosol] → ADP [cytosol] + L-cysteinylglycine [cytosol] + H+ [cytosol] + phosphate [cytosol]. L-cysteinylglycine transport via ABC system, encoded by (UCQ_RS17610 or UCQ_RS08035) or (UCQ_RS08025 or UCQ_RS17600) or (UCQ_RS17615 or UCQ_RS08030) or (UCQ_RS10835 or UCQ_RS08010 or UCQ_RS12190 or UCQ_RS07605 or UCQ_RS18655 or UCQ_RS17325 or UCQ_RS08860 or UCQ_RS04135 or UCQ_RS17510 or UCQ_RS17595 or UCQ_RS15795). MetaNetX MNXR1130.
- ATP [cytosol] + Choline [extracellular space] + H2O [cytosol] → ADP [cytosol] + Choline [cytosol] + H+ [cytosol] + phosphate [cytosol]. choline transport via ABC system, encoded by UCQ_RS07820 and UCQ_RS07815 and UCQ_RS07810 and UCQ_RS07825. MetaNetX MNXR1145.
- ATP [cytosol] + Choline sulfate [extracellular space] + H2O [cytosol] → ADP [cytosol] + Choline sulfate [cytosol] + H+ [cytosol] + phosphate [cytosol]. Choline ABC transport, encoded by UCQ_RS07815 and UCQ_RS07820 and UCQ_RS07810 and UCQ_RS07825. MetaNetX MNXR1157.
- Citrate [extracellular space] + H+ [extracellular space] → Citrate [cytosol] + H+ [cytosol]. citrate transport in via proton symport, no gene assigned.
- CO2 [extracellular space] ⇌ CO2 [cytosol]. CO2 Transporter via Diffusion, no gene assigned. MetaNetX MNXR96810.
- Co2+ [cytosol] ⇌ Co2+ [extracellular space]. cobalt transport in/out via permease (no H+), encoded by UCQ_RS08395. MetaNetX MNXR82021.
- ATP [cytosol] + L-Carnitine [extracellular space] + H2O [cytosol] → ADP [cytosol] + L-Carnitine [cytosol] + H+ [cytosol] + phosphate [cytosol]. L-carnitine transport via ABC system, encoded by UCQ_RS07815 and UCQ_RS07820 and UCQ_RS07810 and UCQ_RS07825. MetaNetX MNXR93923.
- cytosine [extracellular space] + H+ [extracellular space] → cytosine [cytosol] + H+ [cytosol]. cytosine transport in via proton symport, encoded by UCQ_RS18350.
- ATP [cytosol] + crotonobetaine [extracellular space] + H2O [cytosol] → ADP [cytosol] + crotonobetaine [cytosol] + H+ [cytosol] + phosphate [cytosol]. Crotono-betaine ABC transport, encoded by UCQ_RS15390 and UCQ_RS15385 and UCQ_RS15390. MetaNetX MNXR1315.
- L-cysteine [extracellular space] + H+ [extracellular space] ⇌ L-cysteine [cytosol] + H+ [cytosol]. L-cysteine reversible transport via proton symport, no gene assigned.
- ATP [cytosol] + Gemcitabine [extracellular space] + H2O [cytosol] → ADP [cytosol] + Gemcitabine [cytosol] + H+ [cytosol] + phosphate [cytosol]. Gemcitabine (2,2-difluorodeoxycytidine) Purine nucleoside ABC transporter, encoded by 1158626.3.200_22.peg or 1158626.3.201_22.peg or 1158626.3.202_23.peg or 1158626.3.203_24.peg or 1158626.3.204_25.peg.
- 2,2-Difluorodeoxyuridine [cytosol] → 2,2-Difluorodeoxyuridine [extracellular space]. 2,2-Difluorodeoxyuridine export, encoded by 1158626.3.200_22.peg or 1158626.3.201_22.peg or 1158626.3.202_23.peg or 1158626.3.203_24.peg or 1158626.3.204_25.peg.
- L-dopa [extracellular space] + Dopamine [cytosol] ⇌ L-dopa [cytosol] + Dopamine [extracellular space]. L-Dopa/Dopamine antiport, encoded by 1158626.3.616.peg.
- L-dopa [extracellular space] + Dopamine [cytosol] + H+ [cytosol] + Sodium [extracellular space] ⇌ L-dopa [cytosol] + Dopamine [extracellular space] + H+ [extracellular space] + Sodium [cytosol]. L-Dopa/Dopamine antiport via Na+ and proton, encoded by 1158626.3.617.peg.
- ATP [cytosol] + 2-deoxy-D-ribose [extracellular space] + H2O [cytosol] → ADP [cytosol] + 2-deoxy-D-ribose [cytosol] + H+ [cytosol] + phosphate [cytosol]. Deoxyribose transport via ABC system, encoded by UCQ_RS16945 and unknown genes. MetaNetX MNXR53371.
- Ethanolamine [extracellular space] + H+ [extracellular space] → Ethanolamine [cytosol] + H+ [cytosol]. Ethanolamine transport in via proton symport, encoded by UCQ_RS11355. MetaNetX MNXR1925.
- Ethanol [extracellular space] + H+ [extracellular space] ⇌ Ethanol [cytosol] + H+ [cytosol]. ethanol reversible transport via proton symport, no gene assigned.
- 5-Fluorocytosine [extracellular space] ⇌ 5-Fluorocytosine [cytosol]. 5-fluorocytosine transport via Faciliated Diffusion, no gene assigned.
- ATP [cytosol] + Fe2+ [extracellular space] + H2O [cytosol] → ADP [cytosol] + Fe2+ [cytosol] + H+ [cytosol] + phosphate [cytosol]. iron (II) transport via ABC system, encoded by UCQ_RS06195. MetaNetX MNXR2211.
- ATP [cytosol] + Fe3+ [extracellular space] + H2O [cytosol] → ADP [cytosol] + Fe3+ [cytosol] + H+ [cytosol] + phosphate [cytosol]. iron (III) transport via ABC system (EC 3.6.3.30), no gene assigned. MetaNetX MNXR2227.
- ATP [cytosol] + Ferrichrome [extracellular space] + H2O [cytosol] → ADP [cytosol] + Ferrichrome [cytosol] + H+ [cytosol] + phosphate [cytosol]. Ferrichrome transport via ABC module, encoded by (UCQ_RS17520 and (UCQ_RS17530 or UCQ_RS17525) and UCQ_RS17515) or (unknown gene and UCQ_RS04635 and unknown genes. MetaNetX MNXR2233.
- ATP [cytosol] + Folate [cytosol] + H2O [cytosol] → ADP [cytosol] + Folate [extracellular space] + H+ [cytosol] + phosphate [cytosol]. Folate Transport by ABCa11, encoded by 1158626.3.907_25.peg.
- Folate [cytosol] → Folate [extracellular space]. Folate secretion, no gene assigned.
- Formate [extracellular space] + H+ [extracellular space] ⇌ Formate [cytosol] + H+ [cytosol]. formate transport in via proton symport, encoded by UCQ_RS17460 or UCQ_RS10560. MetaNetX MNXR2278.
- D-Fructose [extracellular space] + Phosphoenolpyruvate [cytosol] → D-Fructose 1-phosphate [cytosol] + Pyruvate [cytosol]. D-fructose transport via PEP:Pyr PTS, encoded by unknown gene and (UCQ_RS14225 or UCQ_RS10870 or UCQ_RS10860 or UCQ_RS07170) and (UCQ_RS10865 or UCQ_RS10870 or UCQ_RS07170 or UCQ_RS10860 or UCQ_RS14225) and UCQ_RS07140 and (UCQ_RS14225 or UCQ_RS10860 or UCQ_RS10870 or UCQ_RS07170). MetaNetX MNXR82881.
- D-Fructose [extracellular space] ⇌ D-Fructose [cytosol]. Transport of D-Fructose via Uniport, no gene assigned. MetaNetX MNXR99663.
- galactitol [extracellular space] + Phosphoenolpyruvate [cytosol] → Galactitol 1-phosphate [cytosol] + Pyruvate [cytosol]. Galactitol transport via PEP:Pyr PTS, encoded by UCQ_RS07140 and UCQ_RS14275 and UCQ_RS14280 and UCQ_RS14270 and unknown gene. MetaNetX MNXR2532.
- ATP [cytosol] + D-Galactose [extracellular space] + H2O [cytosol] → ADP [cytosol] + D-Galactose [cytosol] + H+ [cytosol] + phosphate [cytosol]. D-galactose transport via ABC system (EC 3.6.3.17), no gene assigned. MetaNetX MNXR50923.
- D-Galactose [extracellular space] ⇌ D-Galactose [cytosol]. Galactose Transport (Uniport), no gene assigned. MetaNetX MNXR100025.
- D-Glucosamine [extracellular space] + Phosphoenolpyruvate [cytosol] → D-Glucosamine 6-phosphate [cytosol] + Pyruvate [cytosol]. D-glucosamine transport via PEP:Pyr PTS, encoded by unknown gene and UCQ_RS07140. MetaNetX MNXR2545.
- ATP [cytosol] + gamma-butyrobetaine [extracellular space] + H2O [cytosol] → ADP [cytosol] + gamma-butyrobetaine [cytosol] + H+ [cytosol] + phosphate [cytosol]. gbbtn[c] ABC transport, encoded by UCQ_RS15390 and UCQ_RS15385 and UCQ_RS15390. MetaNetX MNXR93926.
- D-gluconate [extracellular space] + H+ [extracellular space] ⇌ D-gluconate [cytosol] + H+ [cytosol]. D-gluconate transport via proton symport, reversible, no gene assigned. MetaNetX MNXR2667.
- ATP [cytosol] + D-glucose [extracellular space] + H2O [cytosol] → ADP [cytosol] + D-glucose [cytosol] + H+ [cytosol] + phosphate [cytosol]. D-glucose transport via ABC system (EC 3.6.3.17), encoded by (UCQ_RS13865 and UCQ_RS13860 and UCQ_RS13870) or UCQ_RS08165. MetaNetX MNXR93922.
- D-glucose [extracellular space] + Phosphoenolpyruvate [cytosol] → D-Glucose 6-phosphate [cytosol] + Pyruvate [cytosol]. D-glucose transport via PEP:Pyr PTS, encoded by unknown genes and UCQ_RS14595) or (unknown gene and UCQ_RS14595 and UCQ_RS07140 and unknown genes or ((UCQ_RS08260 or UCQ_RS03975) and (UCQ_RS03975 or UCQ_RS08260)). MetaNetX MNXR93928.
- ATP [cytosol] + L-glutamine [extracellular space] + H2O [cytosol] → ADP [cytosol] + L-glutamine [cytosol] + H+ [cytosol] + phosphate [cytosol]. L-glutamine transport via ABC system (EC 3.6.3.21), encoded by 1158626.3.1570_24.peg. MetaNetX MNXR2704.
- L-glutamate [extracellular space] + H+ [extracellular space] ⇌ L-glutamate [cytosol] + H+ [cytosol]. L-glutamate transport via proton symport, reversible, encoded by UCQ_RS05765. MetaNetX MNXR31615.
- ATP [cytosol] + Glycyl-L-asparagine [extracellular space] + H2O [cytosol] → ADP [cytosol] + Glycyl-L-asparagine [cytosol] + H+ [cytosol] + phosphate [cytosol]. Glycyl-L-asparagine transport via ABC system, encoded by (UCQ_RS08035 or UCQ_RS17610) or (UCQ_RS17600 or UCQ_RS08025) or (UCQ_RS08030 or UCQ_RS17615) or (UCQ_RS10835 or UCQ_RS08010 or UCQ_RS12190 or UCQ_RS17325 or UCQ_RS08860 or UCQ_RS18655 or UCQ_RS07605 or UCQ_RS04135 or UCQ_RS17510 or UCQ_RS15795 or UCQ_RS17595). MetaNetX MNXR66738.
- ATP [cytosol] + Glycyl-L-aspartate [extracellular space] + H2O [cytosol] → ADP [cytosol] + Glycyl-L-aspartate [cytosol] + H+ [cytosol] + phosphate [cytosol]. Glycyl-L-aspartate transport via ABC system, encoded by (UCQ_RS08035 or UCQ_RS17610) or (UCQ_RS08025 or UCQ_RS17600) or (UCQ_RS08030 or UCQ_RS17615) or (UCQ_RS04135 or UCQ_RS17510 or UCQ_RS17595 or UCQ_RS15795 or UCQ_RS08010 or UCQ_RS10835 or UCQ_RS12190 or UCQ_RS18655 or UCQ_RS07605 or UCQ_RS17325 or UCQ_RS08860). MetaNetX MNXR66732.
- ATP [cytosol] + glycine betaine [extracellular space] + H2O [cytosol] → ADP [cytosol] + glycine betaine [cytosol] + H+ [cytosol] + phosphate [cytosol]. Glycine betaine transport via ABC system, encoded by (UCQ_RS15390 and UCQ_RS15390 and UCQ_RS15385) or UCQ_RS06925 or UCQ_RS06930 or UCQ_RS15385. MetaNetX MNXR2744.
- ATP [cytosol] + Gly-Cys [extracellular space] + H2O [cytosol] → ADP [cytosol] + Gly-Cys [cytosol] + H+ [cytosol] + phosphate [cytosol]. Gly-Cys ABC transporter, encoded by (UCQ_RS17610 or UCQ_RS08035) or (UCQ_RS08025 or UCQ_RS17600) or (UCQ_RS08030 or UCQ_RS17615) or (UCQ_RS17510 or UCQ_RS04135 or UCQ_RS15795 or UCQ_RS17595 or UCQ_RS12190 or UCQ_RS08010 or UCQ_RS10835 or UCQ_RS17325 or UCQ_RS08860 or UCQ_RS07605 or UCQ_RS18655). MetaNetX MNXR29608.
- Glycerol [cytosol] ⇌ Glycerol [extracellular space]. Glycerol Transport via Channel, encoded by UCQ_RS12730. MetaNetX MNXR100343.
- ATP [cytosol] + Glycyl-L-glutamine [extracellular space] + H2O [cytosol] → ADP [cytosol] + Glycyl-L-glutamine [cytosol] + H+ [cytosol] + phosphate [cytosol]. Glycyl-L-glutamine transport via ABC system, encoded by (UCQ_RS08035 or UCQ_RS17610) or (UCQ_RS17600 or UCQ_RS08025) or (UCQ_RS17615 or UCQ_RS08030) or (UCQ_RS04135 or UCQ_RS17510 or UCQ_RS17595 or UCQ_RS15795 or UCQ_RS08010 or UCQ_RS10835 or UCQ_RS12190 or UCQ_RS08860 or UCQ_RS17325 or UCQ_RS07605 or UCQ_RS18655). MetaNetX MNXR66739.
- ATP [cytosol] + Glycyl-L-glutamate [extracellular space] + H2O [cytosol] → ADP [cytosol] + Glycyl-L-glutamate [cytosol] + H+ [cytosol] + phosphate [cytosol]. Glycyl-L-glutamate transport via ABC system, encoded by (UCQ_RS17610 or UCQ_RS08035) or (UCQ_RS08025 or UCQ_RS17600) or (UCQ_RS17615 or UCQ_RS08030) or (UCQ_RS17510 or UCQ_RS04135 or UCQ_RS15795 or UCQ_RS17595 or UCQ_RS12190 or UCQ_RS10835 or UCQ_RS08010 or UCQ_RS07605 or UCQ_RS18655 or UCQ_RS08860 or UCQ_RS17325). MetaNetX MNXR66729.
- Glycylleucine [extracellular space] + H+ [extracellular space] → Glycylleucine [cytosol] + H+ [cytosol]. Transport of Glycylleucine by the Apical Pept1 Amino Acid Transporters, encoded by (UCQ_RS17610 or UCQ_RS08035) or (UCQ_RS08025 or UCQ_RS17600) or (UCQ_RS17615 or UCQ_RS08030) or (UCQ_RS08010 or UCQ_RS10835 or UCQ_RS12190 or UCQ_RS08860 or UCQ_RS17325 or UCQ_RS07605 or UCQ_RS18655 or UCQ_RS04135 or UCQ_RS17510 or UCQ_RS15795 or UCQ_RS17595). MetaNetX MNXR100350.
- ATP [cytosol] + Glycyl-L-methionine [extracellular space] + H2O [cytosol] → ADP [cytosol] + Glycyl-L-methionine [cytosol] + H+ [cytosol] + phosphate [cytosol]. Glycyl-L-methionine transport via ABC system, encoded by (UCQ_RS17610 or UCQ_RS08035) or (UCQ_RS08025 or UCQ_RS17600) or (UCQ_RS08030 or UCQ_RS17615) or (UCQ_RS17325 or UCQ_RS08860 or UCQ_RS18655 or UCQ_RS07605 or UCQ_RS08010 or UCQ_RS10835 or UCQ_RS12190 or UCQ_RS15795 or UCQ_RS17595 or UCQ_RS04135 or UCQ_RS17510). MetaNetX MNXR66730.

Subsystem: Transport, extracellular